One subsystem of Gut microbiome atlas model msp_0461, a genome-scale metabolic model of Clostridiales bacterium CIM:MAG 701 (metagenomic species pangenome msp_0461): 3 reactions.
The model file names no subsystems; reactions are grouped by the subsystem or pathway that their identifiers have in BiGG, VMH, KEGG or MetaCyc, so a group may be only a fragment of its pathway.

reaction | equation | compartment | EC | gene rule | PMID
Anthranilate:CoA ligase (AMP-forming) | ATP + CoA + H+ + Anthranilate → PPi + AMP + Anthranilyl-CoA | cytosol | 6.2.1.32 | - | -
4-Nitrophenyl phosphate phosphohydrolase | H2O + 4-Nitrophenyl phosphate → Phosphate + H+ + PNP | cytosol | 3.1.3.1, 3.1.3.2, 3.1.3.41 | - | -
NADPH:p-benzoquinone oxidoreductase | NADPH + H+ + Chinone → NADP + Quinol | cytosol | 1.6.5.6, 1.6.5.2 | - | -

Subsystem: Aminobenzoate degradation